A KEGG organism pathway
Organism: Candidatus Fukatsuia symbiotica (Prokaryotes > Bacteria > Enterobacteria > Fukatsuia)
Derived from the reference map by orthology, which does not show that the pathway is active here.

Reaction sequence 1:
1) 3-Methyl-2-oxobutanoic acid + Acetyl-CoA => alpha-Isopropylmalate. alpha-Isopropylmalate + CoA <=> Acetyl-CoA + 3-Methyl-2-oxobutanoic acid + H2O (R01213, EC 2.3.3.13). Catalysed by 2-isopropylmalate synthase: CCS41_04480.
2) alpha-Isopropylmalate => (2R,3S)-3-Isopropylmalate. alpha-Isopropylmalate <=> 2-Isopropylmaleate + H2O (R03968, EC 4.2.1.33). Catalysed by 3-isopropylmalate/(R)-2-methylmalate dehydratase large subunit: leuC (CCS41_04490); 3-isopropylmalate/(R)-2-methylmalate dehydratase small subunit: leuD (CCS41_04495). Then: (2R,3S)-3-Isopropylmalate <=> 2-Isopropylmaleate + H2O (R04001, EC 4.2.1.33). Catalysed by 3-isopropylmalate/(R)-2-methylmalate dehydratase large subunit: leuC; 3-isopropylmalate/(R)-2-methylmalate dehydratase small subunit: leuD.
3) (2R,3S)-3-Isopropylmalate => 4-Methyl-2-oxopentanoate. (2R,3S)-3-Isopropylmalate + NAD+ <=> (2S)-2-Isopropyl-3-oxosuccinate + NADH + H+ (R04426, EC 1.1.1.85). Catalysed by 3-isopropylmalate dehydrogenase: leuB (CCS41_04485). Then: 4-Methyl-2-oxopentanoate + CO2 <=> (2S)-2-Isopropyl-3-oxosuccinate (R01652). Non-enzymatic.

Reaction sequence 2 (genes listed for only part of it):
1) Pyruvate => (S)-2-Acetolactate. (S)-2-Acetolactate + CO2 <=> 2 Pyruvate (R00226, EC 2.2.1.6). Catalysed by acetolactate synthase I/II/III large subunit: CCS41_10780; acetolactate synthase II small subunit: CCS41_10775.
2) (S)-2-Acetolactate <=> 3-Hydroxy-3-methyl-2-oxobutanoic acid (R05071, EC 1.1.1.86). Catalysed by ketol-acid reductoisomerase: CCS41_11730.
3) 3-Hydroxy-3-methyl-2-oxobutanoic acid => (R)-2,3-Dihydroxy-3-methylbutanoate. (R)-2,3-Dihydroxy-3-methylbutanoate + NADP+ <=> 3-Hydroxy-3-methyl-2-oxobutanoic acid + NADPH + H+ (R04440, EC 1.1.1.86). Catalysed by ketol-acid reductoisomerase: CCS41_11730.
* Alternative to steps 2-3: (S)-2-Acetolactate => (R)-2,3-Dihydroxy-3-methylbutanoate. (R)-2,3-Dihydroxy-3-methylbutanoate + NADP+ <=> (S)-2-Acetolactate + NADPH + H+ (R04439, EC 1.1.1.86). Catalysed by ketol-acid reductoisomerase: CCS41_11730.
4) (R)-2,3-Dihydroxy-3-methylbutanoate => 3-Methyl-2-oxobutanoic acid. Reaction R04441. No gene is listed for this step.
5) 3-Methyl-2-oxobutanoic acid <=> L-Valine. L-Valine + 2-Oxoglutarate <=> 3-Methyl-2-oxobutanoic acid + L-Glutamate (R01214, EC 2.6.1.42). Catalysed by branched-chain amino acid aminotransferase: CCS41_10770.
6) New starting compound: 2-Oxobutanoate => (S)-2-Aceto-2-hydroxybutanoate. Pyruvate + 2-Oxobutanoate <=> (S)-2-Aceto-2-hydroxybutanoate + CO2 (R08648, EC 2.2.1.6). Catalysed by acetolactate synthase I/II/III large subunit: CCS41_10780; acetolactate synthase II small subunit: CCS41_10775.
7) (S)-2-Aceto-2-hydroxybutanoate <=> (R)-3-Hydroxy-3-methyl-2-oxopentanoate (R05069, EC 1.1.1.86). Catalysed by ketol-acid reductoisomerase: CCS41_11730.
8) (R)-3-Hydroxy-3-methyl-2-oxopentanoate => (R)-2,3-Dihydroxy-3-methylpentanoate. (R)-2,3-Dihydroxy-3-methylpentanoate + NADP+ <=> (R)-3-Hydroxy-3-methyl-2-oxopentanoate + NADPH + H+ (R05068, EC 1.1.1.86). Catalysed by ketol-acid reductoisomerase: CCS41_11730.
9) (R)-2,3-Dihydroxy-3-methylpentanoate => (S)-3-Methyl-2-oxopentanoic acid. Reaction R05070. No gene is listed for this step.
10) (S)-3-Methyl-2-oxopentanoic acid <=> L-Isoleucine. L-Isoleucine + 2-Oxoglutarate <=> (S)-3-Methyl-2-oxopentanoic acid + L-Glutamate (R02199, EC 2.6.1.42). Catalysed by branched-chain amino acid aminotransferase: CCS41_10770.

Reaction sequence 3 (genes listed for only part of it):
1) Pyruvate => (R)-2-Methylmalate. Reaction R07399. No gene is listed for this step.
2) (R)-2-Methylmalate => 2-Methylmaleate. (R)-2-Methylmalate <=> 2-Methylmaleate + H2O (R03896, EC 4.2.1.35). Catalysed by 3-isopropylmalate/(R)-2-methylmalate dehydratase large subunit: leuC; 3-isopropylmalate/(R)-2-methylmalate dehydratase small subunit: leuD.
3) 2-Methylmaleate => D-erythro-3-Methylmalate. 2-Methylmaleate + H2O <=> D-erythro-3-Methylmalate (R03898, EC 4.2.1.35). Catalysed by 3-isopropylmalate/(R)-2-methylmalate dehydratase large subunit: leuC; 3-isopropylmalate/(R)-2-methylmalate dehydratase small subunit: leuD.
4) D-erythro-3-Methylmalate => 2-Oxobutanoate. 2-Oxobutanoate + CO2 + NADH + H+ <=> D-erythro-3-Methylmalate + NAD+ (R00994, EC 1.1.1.85). Catalysed by 3-isopropylmalate dehydrogenase: leuB.

Further reactions:
* 4-Phospho-L-aspartate => L-Aspartate 4-semialdehyde. L-Aspartate 4-semialdehyde + Orthophosphate + NADP+ <=> 4-Phospho-L-aspartate + NADPH + H+ (R02291, EC 1.2.1.11). Catalysed by aspartate-semialdehyde dehydrogenase: asd (CCS41_13320).
* 2-Oxoglutarate <=> L-Glutamate. L-Alanine + 2-Oxoglutarate <=> Pyruvate + L-Glutamate (R00258, EC 2.6.1.2). Catalysed by alanine-synthesizing transaminase: CCS41_13350.
* Links 2-Oxoglutarate + L-Phenylalanine and L-Glutamate + Phenylpyruvate. L-Phenylalanine + 2-Oxoglutarate <=> Phenylpyruvate + L-Glutamate (R00694, EC 2.6.1.1). Catalysed by aspartate aminotransferase: CCS41_09965.
* Links 2-Oxoglutarate + L-Tyrosine and L-Glutamate + 3-(4-Hydroxyphenyl)pyruvate. L-Tyrosine + 2-Oxoglutarate <=> 3-(4-Hydroxyphenyl)pyruvate + L-Glutamate (R00734, EC 2.6.1.1). Catalysed by aspartate aminotransferase: CCS41_09965.
* 2-Oxoglutarate => Succinyl-CoA. 2-Oxoglutarate + CoA + NAD+ <=> Succinyl-CoA + CO2 + NADH + H+ (R08549, EC 1.2.1.105). Catalysed by 2-oxoglutarate dehydrogenase E1 component: CCS41_05205; dihydrolipoyl dehydrogenase: lpdA (CCS41_03695).
* 2-Oxoadipate => Glutaryl-CoA. 2-Oxoadipate + CoA + NAD+ <=> Glutaryl-CoA + CO2 + NADH + H+ (R01933, EC 1.2.1.-). Catalysed by dihydrolipoyl dehydrogenase: lpdA.
* Pyruvate => Acetyl-CoA. Pyruvate + CoA + NAD+ <=> Acetyl-CoA + CO2 + NADH + H+ (R00209, EC 1.2.1.104). Catalysed by dihydrolipoyl dehydrogenase: lpdA.
* 3-Methyl-2-oxobutanoic acid => 2-Methylpropanoyl-CoA. 3-Methyl-2-oxobutanoic acid + CoA + NAD+ <=> 2-Methylpropanoyl-CoA + CO2 + NADH + H+ (R01210, EC 1.2.1.25). Catalysed by dihydrolipoyl dehydrogenase: lpdA.
* 2-Oxobutanoate <=> (S)-2-Aminobutanoate. (S)-2-Aminobutanoate + 2-Oxoglutarate <=> 2-Oxobutanoate + L-Glutamate (R10991, EC 2.6.1.42). Catalysed by branched-chain amino acid aminotransferase: CCS41_10770.
* (S)-3-Methyl-2-oxopentanoic acid => (S)-2-Methylbutanoyl-CoA. (S)-3-Methyl-2-oxopentanoic acid + CoA + NAD+ <=> (S)-2-Methylbutanoyl-CoA + CO2 + NADH + H+ (R03171, EC 1.2.1.25). Catalysed by dihydrolipoyl dehydrogenase: lpdA.
* Oxaloacetate <=> L-Aspartate. L-Aspartate + 2-Oxoglutarate <=> Oxaloacetate + L-Glutamate (R00355, EC 2.6.1.1). Catalysed by aspartate aminotransferase: CCS41_09965.
* alpha-Isopropylmalate => (2R,3S)-3-Isopropylmalate. (2R,3S)-3-Isopropylmalate <=> alpha-Isopropylmalate (R10170, EC 4.2.1.33). Catalysed by 3-isopropylmalate/(R)-2-methylmalate dehydratase large subunit: leuC; 3-isopropylmalate/(R)-2-methylmalate dehydratase small subunit: leuD.
* (2R,3S)-3-Isopropylmalate => 4-Methyl-2-oxopentanoate. (2R,3S)-3-Isopropylmalate + NAD+ <=> 4-Methyl-2-oxopentanoate + CO2 + NADH + H+ (R10052, EC 1.1.1.85). Catalysed by 3-isopropylmalate dehydrogenase: leuB.
* 4-Methyl-2-oxopentanoate <=> L-Leucine. L-Leucine + 2-Oxoglutarate <=> 4-Methyl-2-oxopentanoate + L-Glutamate (R01090, EC 2.6.1.42). Catalysed by branched-chain amino acid aminotransferase: CCS41_10770.
* 4-Methyl-2-oxopentanoate => 3-Methylbutanoyl-CoA. 4-Methyl-2-oxopentanoate + CoA + NAD+ <=> 3-Methylbutanoyl-CoA + CO2 + NADH + H+ (R01651, EC 1.2.1.25). Catalysed by dihydrolipoyl dehydrogenase: lpdA.
* 2-(2'-Methylthio)ethylmalic acid <=> 3-(2'-Methylthio)ethylmalic acid (R08620, EC 4.2.1.170). Catalysed by 3-isopropylmalate/(R)-2-methylmalate dehydratase large subunit: leuC.
* Links 2-Oxo-5-methylthiopentanoic acid and Homomethionine. 2-Oxo-5-methylthiopentanoic acid + L-Amino acid <=> Homomethionine + 2-Oxo acid (R08622, EC 2.6.1.-). Catalysed by branched-chain amino acid aminotransferase: CCS41_10770.
* 2-(3'-Methylthio)propylmalic acid <=> 3-(3'-Methylthio)propylmalic acid (R08624, EC 4.2.1.170). Catalysed by 3-isopropylmalate/(R)-2-methylmalate dehydratase large subunit: leuC.
* Links 2-Oxo-6-methylthiohexanoic acid and Dihomomethionine. 2-Oxo-6-methylthiohexanoic acid + L-Amino acid <=> Dihomomethionine + 2-Oxo acid (R08626, EC 2.6.1.-). Catalysed by branched-chain amino acid aminotransferase: CCS41_10770.
* 2-(4'-Methylthio)butylmalic acid <=> 3-(4'-Methylthio)butylmalic acid (R08628, EC 4.2.1.170). Catalysed by 3-isopropylmalate/(R)-2-methylmalate dehydratase large subunit: leuC.
* 2-(5'-Methylthio)pentylmalic acid <=> 3-(5'-Methylthio)pentylmalic acid (R08634, EC 4.2.1.170). Catalysed by 3-isopropylmalate/(R)-2-methylmalate dehydratase large subunit: leuC.
* 2-(6'-Methylthio)hexylmalic acid <=> 3-(6'-Methylthio)hexylmalic acid (R08641, EC 4.2.1.170). Catalysed by 3-isopropylmalate/(R)-2-methylmalate dehydratase large subunit: leuC.
* 2-(7'-Methylthio)heptylmalic acid <=> 3-(7'-Methylthio)heptylmalic acid (R08645, EC 4.2.1.170). Catalysed by 3-isopropylmalate/(R)-2-methylmalate dehydratase large subunit: leuC.

Name of this pathway: 2-Oxocarboxylic acid metabolism - Candidatus Fukatsuia symbiotica
KEGG pathway fsm01210
Class: Pathway map

Modules complete in this genome:
* Leucine biosynthesis, 2-oxoisovalerate => 2-oxoisocaproate (M00432)
